A KEGG organism pathway
Organism: Corynebacterium pseudotuberculosis I19 (Prokaryotes > Bacteria > Actinomycetota > Corynebacterium)
Genes are placed on KEGG's reference pathway by orthology. The organism may not use every step.

[Reactions]
L-Glutamate => gamma-L-Glutamyl-L-cysteine. ATP + L-Glutamate + L-Cysteine <=> ADP + Orthophosphate + gamma-L-Glutamyl-L-cysteine (R00894, EC 6.3.2.2). Catalysed by glutamate---cysteine ligase / carboxylate-amine ligase: CPI19_09215.
Glutathione => Glutathione disulfide. Hydrogen peroxide + 2 Glutathione <=> Glutathione disulfide + 2 H2O (R00274, EC 1.11.1.9). Catalysed by glutathione peroxidase: CPI19_08770.
Cys-Gly => Glycine + L-Cysteine. Cys-Gly + H2O <=> L-Cysteine + Glycine (R00899, EC 3.4.11.1, 3.4.11.2). Catalysed by leucyl aminopeptidase: CPI19_04290; aminopeptidase N: pepN (CPI19_03420).
R-S-Cysteinylglycine => S-Substituted L-cysteine + Glycine. R-S-Cysteinylglycine + H2O <=> S-Substituted L-cysteine + Glycine (R04951, EC 3.4.11.1, 3.4.11.2). Catalysed by leucyl aminopeptidase: CPI19_04290; aminopeptidase N: pepN.
NADP+ => NADPH. Isocitrate + NADP+ <=> 2-Oxoglutarate + CO2 + NADPH + H+ (R00267, EC 1.1.1.42). Catalysed by isocitrate dehydrogenase: CPI19_02320.
NADP+ => NADPH. 6-Phospho-D-gluconate + NADP+ <=> D-Ribulose 5-phosphate + CO2 + NADPH + H+ (R01528, EC 1.1.1.44). Catalysed by 6-phosphogluconate dehydrogenase: gndA (CPI19_06445).
NADP+ => NADPH. beta-D-Glucose 6-phosphate + NADP+ <=> D-Glucono-1,5-lactone 6-phosphate + NADPH + H+ (R02736, EC 1.1.1.363, 1.1.1.49). Catalysed by glucose-6-phosphate 1-dehydrogenase: CPI19_05965.

The pathway described above: Glutathione metabolism - Corynebacterium pseudotuberculosis I19
KEGG pathway cpx00480
Class: Metabolism > Metabolism of other amino acids
